N-acetylglucosamine degradation I in an organism or community that the file does not name
Subsystem of filtered-Reactions.tbl (DriesClose/Validation-PaRMMoSaHN), a genome-scale metabolic model of an organism or community that the file does not name. It holds 4 reactions and 2 genes.

- H2O + N-Acetyl-D-glucosamine 6-phosphate → Acetate + D-Glucosamine phosphate in the cytosol. N-Acetyl-D-glucosamine-6-phosphate amidohydrolase (EC 3.5.1.25, 3.5.1.80), encoded by EGBHEG_08640. KEGG R02059; MetaNetX MNXR95528.
- H2O + N-Acetyl-D-galactosamine 6-phosphate ⇌ Acetate + D-Galactosamine 6-phosphate in the cytosol. N-Acetyl-D-galactosamine 6-phosphate amidohydrolase (EC 3.5.1.25, 3.5.1.80), encoded by EGBHEG_08640. KEGG R05168; MetaNetX MNXR109369.
- H2O + D-Glucosamine phosphate → NH3 + D-fructose-6-phosphate in the cytosol. D-glucosamine-6-phosphate aminohydrolase (ketol isomerizing) (EC 3.5.99.6, 5.3.1.10), encoded by EGBHEG_08650. KEGG R00765; MetaNetX MNXR99905.
- H2O + D-Glucosamine phosphate → NH3 + 6-O-phosphonato-beta-D-fructofuranose in the cytosol. D-glucosamine-6-phosphate aminohydrolase (ketol isomerizing) (EC 3.5.99.6, 5.3.1.10), encoded by EGBHEG_08650.

Genes: EGBHEG_08650, EGBHEG_08640